AGORA2 Escherichia coli 3006: Glutathione metabolism
Organism: Escherichia coli 3006
12 reactions and 21 genes.

1. Alanyl Aminopeptidase (Cys-Gly) (AMPTASECG), EC 3.4.11.1, 3.4.11.2, 3.4.11.23, 3.4.13.-, 3.4.13.18
   L-cysteinylglycine + Water → L-cysteine + Glycine  (cytosol)
   Genes: EC3006_RS22050 or EC3006_RS01240 or EC3006_RS10040 or EC3006_RS18595 or EC3006_RS21395 or EC3006_RS18860 or (WP_000133591.1 or EC3006_RS09430) or (EC3006_RS18860 or EC3006_RS01115)

2. Gamma-Glutamylcysteine Synthetase (GLUCYS), EC 6.3.2.2
   ATP + L-cysteine + L-glutamate → ADP + gamma-L-Glutamyl-L-cysteine + proton + hydrogenphosphate  (cytosol)
   Genes: EC3006_RS08765 or WP_000611804.1

3. Glutathione Synthetase (GTHS), EC 6.3.2.3
   ATP + gamma-L-Glutamyl-L-cysteine + Glycine → ADP + Reduced glutathione + proton + hydrogenphosphate  (cytosol)
   Genes: EC3006_RS07525

4. Glutathione: 15-HPETE oxidoreductase (GOR)
   15(S)-HPETE(1-) + 2 Reduced glutathione ⇌ Oxidized glutathione + Water + (15S)-15-Hydroxy-5,8,11-cis-13-trans-eicosatetraenoate  (cytosol)
   Genes: EC3006_RS14070 or WP_001154183.1

5. glutathione disulfide reductase (GTHRD), EC 1.8.1.7
   2 Reduced glutathione + Nicotinamide adenine dinucleotide phosphate ⇌ Oxidized glutathione + proton + Nicotinamide adenine dinucleotide phosphate - reduced  (cytosol)
   Genes: WP_000160808.1 or EC3006_RS04950

6. Glutathione Peroxidase (GTHP), EC 1.11.1.9
   2 Reduced glutathione + Hydrogen peroxide → Oxidized glutathione + 2 Water  (cytosol)
   Genes: (EC3006_RS14070 or WP_001154183.1) or (WP_001154183.1 or EC3006_RS14070)

7. Glutathione:poly(4-glutamyl-cysteinyl)glycine 4-glutamylcysteinyltransferase (PGCGGCT)
   (gamma-Glutamylcysteine)n-glycine + Reduced glutathione ⇌ [Glu(-Cys)]n+1-Gly + Glycine  (cytosol)
   Genes: WP_000595070.1

8. 5-Oxoproline Amidohydrolase (ATP-Hydrolysing) (Ir) (OPAHir), EC 3.5.2.9
   5-oxoprolinate + ATP + 2 Water → ADP + L-glutamate + proton + hydrogenphosphate  (cytosol)
   Genes: WP_000105566.1 or EC3006_RS07565

9. (5-Glutamyl)-peptide:amino-acid 5-glutamyltransferase (5GLUP5T1), EC 2.3.2.2
   L-3-Cyanoalanine + L-glutamate + proton ⇌ gamma-Glutamyl-beta-cyanoalanine + Water  (cytosol)
   Genes: EC3006_RS05200

10. (5-Glutamyl)-peptide:amino-acid 5-glutamyltransferase (5GLUP5T2), EC 2.3.2.2
   L-3-Cyanoalanine + L-glutamate + 2 proton → gamma-Glutamyl-3-aminopropiononitrile + Carbon dioxide + Water  (cytosol)
   Genes: EC3006_RS05200

11. Gamma-glutamyltransferase (GGTA), EC 2.3.2.2
   L-cysteinylglycine + L-glutamate → Reduced glutathione + Water  (cytosol)
   Genes: EC3006_RS05200

12. trypanothione:hydroperoxide oxidoreductase (TPTHOR)
   N1,N8-Bis(glutathionyl)spermidine + Hydroperoxide ⇌ Water + ROH + Trypanothione disulfide  (cytosol)
   Genes: WP_001068682.1